One subsystem of 4B03 (sirno/niche_expansion_data), a genome-scale metabolic model of an organism or community that the file does not name: 6 reactions and 13 genes.
The model file names no subsystems; reactions are grouped by the subsystem or pathway that their identifiers have in BiGG, VMH, KEGG or MetaCyc, so a group may be only a fragment of its pathway.

1. Lacaldehyde reductase (R-propane-1,2-diol forming), EC 1.1.1.77
   H+ + D-Lactaldehyde + NADH <-> (R)-Propane-1,2-diol + NAD+  (cytosol)
   Genes: SEED_fig_6666666_336698_peg_2443

2. Methylglyoxal synthase, EC 4.2.3.3
   Dihydroxyacetone phosphate -> Methylglyoxal + Phosphate  (cytosol)
   Genes: SEED_fig_6666666_336698_peg_320 or SEED_fig_6666666_336698_peg_492 (can also be spontaneous)

3. Aldose reductase (methylglyoxal), EC 1.1.1.-
   H+ + Methylglyoxal + NADPH -> Acetol + NADP+  (cytosol)
   Genes: SEED_fig_6666666_336698_peg_105 or SEED_fig_6666666_336698_peg_1087 or SEED_fig_6666666_336698_peg_2431

4. L-Lactaldehyde:NADP+ 1-oxidoreductase, EC 1.2.1.49
   H+ + Methylglyoxal + NADPH -> L-Lactaldehyde + NADP+  (cytosol)
   Genes: SEED_fig_6666666_336698_peg_1249 or SEED_fig_6666666_336698_peg_2667

5. Lactoylglutathione lyase, EC 4.4.1.5
   Reduced glutathione + Methylglyoxal -> (R)-S-Lactoylglutathione  (cytosol)
   Genes: SEED_fig_6666666_336698_peg_104 or SEED_fig_6666666_336698_peg_2335 or SEED_fig_6666666_336698_peg_669

6. Hydroxyacylglutathione hydrolase, EC 3.1.2.6
   H2O + (R)-S-Lactoylglutathione -> Reduced glutathione + H+ + D-Lactate  (cytosol)
   Genes: SEED_fig_6666666_336698_peg_2750 or SEED_fig_6666666_336698_peg_3302

Subsystem: Methylglyoxal Metabolism